SGB_006 (petemeng/metagenomics-best-practices): formaldehyde oxidation I
Organism: an organism or community that the file does not name
8 reactions and 3 genes.

- D-glucose-6-phosphate ⇌ D-fructose-6-phosphate in the cytosol. D-glucose-6-phosphate aldose-ketose-isomerase (EC 5.3.1.9), encoded by SGB_006__k141_396_6. KEGG R00771; MetaNetX MNXR106678.
- beta-D-Glucose 6-phosphate ⇌ D-fructose-6-phosphate in the cytosol. beta-D-Glucose 6-phosphate ketol-isomerase (EC 5.3.1.9), encoded by SGB_006__k141_396_6.
- NADP + D-glucose-6-phosphate ⇌ H+ + NADPH + 6-phospho-D-glucono-1-5-lactone in the cytosol. D-glucose-6-phosphate:NADP+ 1-oxidoreductase (EC 1.1.1.49), encoded by SGB_006__k141_11611_3. KEGG R00835; MetaNetX MNXR99907.
- NADP + beta-D-Glucose 6-phosphate ⇌ H+ + NADPH + 6-phospho-D-glucono-1-5-lactone in the cytosol. beta-D-Glucose-6-phosphate:NADP+ 1-oxoreductase (EC 1.1.1.49), encoded by SGB_006__k141_11611_3. KEGG R02736; MetaNetX MNXR99903.
- NADP + 6-O-phosphonato-alpha-D-glucopyranose ⇌ H+ + NADPH + 6-phospho-D-glucono-1-5-lactone in the cytosol. D-glucose-6-phosphate:NADP+ 1-oxidoreductase (EC 1.1.1.49), encoded by SGB_006__k141_11611_3.
- D-glucose-6-phosphate ⇌ beta-D-Glucose 6-phosphate in the cytosol. alpha-D-Glucose 6-phosphate ketol-isomerase (EC 5.3.1.9), encoded by SGB_006__k141_396_6.
- NAD + 6-Phospho-D-gluconate → CO2 + NADH + D-Ribulose5-phosphate in the cytosol. rxn11040 (EC 1.1.1.44), encoded by SGB_006__k141_33637_1. KEGG R10221; MetaNetX MNXR113581.
- 6-O-phosphonato-alpha-D-glucopyranose ⇌ 6-O-phosphonato-beta-D-fructofuranose in the cytosol. alpha-D-Glucose 6-phosphate ketol-isomerase (EC 5.3.1.9), encoded by SGB_006__k141_396_6.